One subsystem of KBase model GCF_000444995.1, a genome-scale metabolic model of Paracoccus aminophilus JCM 7686: 18 reactions and 15 genes.
The model file names no subsystems; reactions are grouped by the subsystem or pathway that their identifiers have in BiGG, VMH, KEGG or MetaCyc, so a group may be only a fragment of its pathway.

1. (S)-3-Hydroxyhexadecanoyl-CoA:NAD+ oxidoreductase, EC 1.1.1.211, 1.1.1.35
   NAD + (S)-3-Hydroxyhexadecanoyl-CoA <-> NADH + H+ + 3-Oxopalmitoyl-CoA  (cytosol)
   Genes: JCM7686_RS21805 and JCM7686_RS18835 and JCM7686_RS02925 and JCM7686_RS05570 and JCM7686_RS20910

2. myristoyl-CoA:acetylCoA C-myristoyltransferase, EC 2.3.1.155, 2.3.1.16
   Acetyl-CoA + Myristoyl-CoA <-> CoA + 3-Oxopalmitoyl-CoA  (cytosol)
   Genes: JCM7686_RS01330 and JCM7686_RS02930 and JCM7686_RS20915

3. Hexanoyl-CoA:acetyl-CoA C-acyltransferase, EC 2.3.1.16
   Acetyl-CoA + Hexanoyl-CoA <-> CoA + 3-Oxooctanoyl-CoA  (cytosol)
   Genes: JCM7686_RS01330 and JCM7686_RS02930 and JCM7686_RS20915

4. (S)-Hydroxyoctanoyl-CoA:NAD+ oxidoreductase, EC 1.1.1.211, 1.1.1.35
   NAD + (S)-Hydroxyoctanoyl-CoA <-> NADH + H+ + 3-Oxooctanoyl-CoA  (cytosol)
   Genes: JCM7686_RS21805 and JCM7686_RS18835 and JCM7686_RS02925 and JCM7686_RS05570 and JCM7686_RS20910

5. (S)-Hydroxydecanoyl-CoA hydro-lyase, EC 4.2.1.17, 4.2.1.74
   (S)-Hydroxydecanoyl-CoA <-> H2O + (2E)-Decenoyl-CoA  (cytosol)
   Genes: JCM7686_RS21805 and JCM7686_RS13775 and JCM7686_RS03115 and JCM7686_RS05605 and JCM7686_RS05570 and JCM7686_RS13780 and JCM7686_RS10555

6. (S)-3-Hydroxydodecanoyl-CoA hydro-lyase, EC 4.2.1.17, 4.2.1.74
   (S)-3-Hydroxydodecanoyl-CoA <-> H2O + (2E)-Dodecenoyl-CoA  (cytosol)
   Genes: JCM7686_RS21805 and JCM7686_RS13775 and JCM7686_RS03115 and JCM7686_RS05605 and JCM7686_RS05570 and JCM7686_RS13780 and JCM7686_RS10555

7. (S)-3-Hydroxytetradecanoyl-CoA:NAD+ oxidoreductase, EC 1.1.1.211, 1.1.1.35
   NAD + (S)-3-Hydroxytetradecanoyl-CoA <-> NADH + H+ + 3-Oxotetradecanoyl-CoA  (cytosol)
   Genes: JCM7686_RS21805 and JCM7686_RS18835 and JCM7686_RS02925 and JCM7686_RS05570 and JCM7686_RS20910

8. Lauroyl-CoA:acetyl-CoA C-acyltransferase, EC 2.3.1.16
   Acetyl-CoA + Lauroyl-CoA <-> CoA + 3-Oxotetradecanoyl-CoA  (cytosol)
   Genes: JCM7686_RS01330 and JCM7686_RS02930 and JCM7686_RS20915

9. (S)-3-Hydroxyhexadecanoyl-CoA hydro-lyase, EC 4.2.1.17, 4.2.1.74
   (S)-3-Hydroxyhexadecanoyl-CoA <-> H2O + (2E)-Hexadecenoyl-CoA  (cytosol)
   Genes: JCM7686_RS21805 and JCM7686_RS13775 and JCM7686_RS03115 and JCM7686_RS05605 and JCM7686_RS05570 and JCM7686_RS13780 and JCM7686_RS10555

10. (S)-Hydroxydecanoyl-CoA:NAD+ oxidoreductase, EC 1.1.1.211, 1.1.1.35
   NAD + (S)-Hydroxydecanoyl-CoA <-> NADH + H+ + 3-Oxodecanoyl-CoA  (cytosol)
   Genes: JCM7686_RS21805 and JCM7686_RS18835 and JCM7686_RS02925 and JCM7686_RS05570 and JCM7686_RS20910

11. Octanoyl-CoA:acetyl-CoA C-acyltransferase, EC 2.3.1.16
   Acetyl-CoA + Octanoyl-CoA <-> CoA + 3-Oxodecanoyl-CoA  (cytosol)
   Genes: JCM7686_RS01330 and JCM7686_RS02930 and JCM7686_RS20915

12. (S)-Hydroxyoctanoyl-CoA hydro-lyase, EC 4.2.1.17, 4.2.1.74
   (S)-Hydroxyoctanoyl-CoA <-> H2O + (2E)-Octenoyl-CoA  (cytosol)
   Genes: JCM7686_RS21805 and JCM7686_RS13775 and JCM7686_RS03115 and JCM7686_RS05605 and JCM7686_RS05570 and JCM7686_RS13780 and JCM7686_RS10555

13. Decanoyl-CoA:acetyl-CoA C-acyltransferase, EC 2.3.1.16
   Acetyl-CoA + Decanoyl-CoA <-> CoA + 3-Oxododecanoyl-CoA  (cytosol)
   Genes: JCM7686_RS01330 and JCM7686_RS02930 and JCM7686_RS20915

14. (S)-3-Hydroxydodecanoyl-CoA:NAD+ oxidoreductase, EC 1.1.1.211, 1.1.1.35
   NAD + (S)-3-Hydroxydodecanoyl-CoA <-> NADH + H+ + 3-Oxododecanoyl-CoA  (cytosol)
   Genes: JCM7686_RS21805 and JCM7686_RS18835 and JCM7686_RS02925 and JCM7686_RS05570 and JCM7686_RS20910

15. (S)-Hydroxyhexanoyl-CoA:NAD+ oxidoreductase, EC 1.1.1.211, 1.1.1.35
   NAD + (S)-Hydroxyhexanoyl-CoA <-> NADH + H+ + 3-Oxohexanoyl-CoA  (cytosol)
   Genes: JCM7686_RS21805 and JCM7686_RS18835 and JCM7686_RS02925 and JCM7686_RS05570 and JCM7686_RS20910

16. butanoyl-CoA:acetyl-CoA C-butanoyltransferase, EC 2.3.1.16, 2.3.1.9
   Acetyl-CoA + Butyryl-CoA <-> CoA + 3-Oxohexanoyl-CoA  (cytosol)
   Genes: (JCM7686_RS01330 and JCM7686_RS02930 and JCM7686_RS20915) or (JCM7686_RS02930 and JCM7686_RS05665 and JCM7686_RS20210 and JCM7686_RS01330 and JCM7686_RS20915)

17. (S)-3-Hydroxytetradecanoyl-CoA hydro-lyase, EC 4.2.1.17, 4.2.1.74
   (S)-3-Hydroxytetradecanoyl-CoA <-> H2O + (2E)-Tetradecenoyl-CoA  (cytosol)
   Genes: JCM7686_RS21805 and JCM7686_RS13775 and JCM7686_RS03115 and JCM7686_RS05570 and JCM7686_RS05605 and JCM7686_RS13780 and JCM7686_RS10555

18. (S)-Hydroxyhexanoyl-CoA hydro-lyase, EC 4.2.1.-, 4.2.1.17, 4.2.1.74
   (S)-Hydroxyhexanoyl-CoA -> H2O + (2E)-Hexenoyl-CoA  (cytosol)

Subsystem: Fatty acid elongation